Citrate cycle (TCA cycle) in Listeria monocytogenes serotype 1/2a str. 99-6370
Subsystem of 1196179.3 (emmamglass/PATHGENN), a genome-scale metabolic model of Listeria monocytogenes serotype 1/2a str. 99-6370. It holds 8 reactions and 8 genes.
The model file names no subsystems; reactions are grouped by the subsystem or pathway that their identifiers have in BiGG, VMH, KEGG or MetaCyc, so a group may be only a fragment of its pathway.
Identifiers like lmo:lmo2225 are KEGG genes, often of other species, which seem to stand in for this genome's matching genes.

1. Fumarate Hydratase, EC 4.2.1.2
   L-Malate <-> H2O + Fumarate  (cytosol)
   Genes: lmo:lmo2225 or ccv:CCV52592_0433

2. Complex_II, EC 1.3.5.1
   Succinate + Q <-> QH2 + Fumarate  (cytosol)
   Genes: lmn:LM5578_0390 or law:LACWKB8_0528

3. Pyruvic Carboxylase, EC 6.4.1.1
   ATP + Pyruvate + H2CO3 -> ADP + Phosphate + Oxaloacetate + H+  (cytosol)
   Genes: lmo:lmo1072

4. Citrate Synthase, EC 2.3.3.1, 2.3.3.16, 2.3.3.3
   H2O + Acetyl-CoA + Oxaloacetate -> Citrate + CoA + H+  (cytosol)
   Genes: lmo:lmo1567

5. Aconitate Hydratase, EC 4.2.1.3, 4.2.1.4
   Citrate <-> H2O + cis-Aconitate  (cytosol)
   Genes: lmn:LM5578_1788

6. Aconitate Hydratase, Cytoplasmic, Putative / Citrate Hydro-Lyase/Aconitase, Putative, EC 4.2.1.3
   cis-Aconitate + H2O <-> Isocitrate  (cytosol)
   Genes: lmn:LM5578_1788

7. Isocitrate:Nadp+ Oxidoreductase, EC 1.1.1.42
   NADP + Isocitrate <-> NADPH + H+ + Oxalosuccinate  (cytosol)
   Genes: lmo:lmo1566

8. IDH (ambiguous), EC 1.1.1.42, 4.1.1.-
   Oxalosuccinate + H+ -> CO2 + 2-Oxoglutarate  (cytosol)
   Genes: lmo:lmo1566

Genes: lmo:lmo2225, ccv:CCV52592_0433, lmo:lmo1072, lmn:LM5578_0390, law:LACWKB8_0528, lmo:lmo1567, lmn:LM5578_1788, lmo:lmo1566